Fatty acid synthesis in Clostridium colicanis DSM 13634
Subsystem of AGORA2 Clostridium colicanis DSM 13634, a genome-scale metabolic model of Clostridium colicanis DSM 13634, version 2.01. It holds 97 reactions and 10 genes.

1. 3-oxoacyl-[acyl-carrier-protein] synthase (n-C10:0) (3OAS100), EC 2.3.1.41
   proton + Malonyl-[acyl-carrier protein] + Octanoyl-ACP (n-C8:0ACP) -> 3-Oxodecanoyl-[acyl-carrier protein] + acyl carrier protein + Carbon dioxide  (cytosol)
   Genes: CLCOL_RS08630 and CLCOL_RS08605

2. 3-oxoacyl-[acyl-carrier-protein] reductase (n-C10:0) (3OAR100), EC 1.1.1.100
   3-Oxodecanoyl-[acyl-carrier protein] + proton + Nicotinamide adenine dinucleotide phosphate - reduced <-> (R)-3-Hydroxydecanoyl-[acyl-carrier protein] + Nicotinamide adenine dinucleotide phosphate  (cytosol)
   Genes: CLCOL_RS07000 or CLCOL_RS08610 or CLCOL_RS04680

3. 10-methyl-undecanoyl-ACPmalonyl-[acyl-carrier-protein] C-acyltransferase (decarboxylating) (3OAS10M11), EC 2.3.1.41
   10-methyl-undecanoyl-ACP + proton + Malonyl-[acyl-carrier protein] -> 12-methyl-3-oxo-tridecanoyl-ACP + acyl carrier protein + Carbon dioxide  (cytosol)
   Genes: CLCOL_RS08630 and CLCOL_RS08605

4. 12-methyl-3-oxo-tridecanoyl-ACPNADP+ oxidoreductase (3OAR12M13), EC 1.1.1.100
   12-methyl-3-oxo-tridecanoyl-ACP + proton + Nicotinamide adenine dinucleotide phosphate - reduced <-> 12-methyl-3-hydroxy-tridecanoyl-ACP + Nicotinamide adenine dinucleotide phosphate  (cytosol)
   Genes: CLCOL_RS08610 or CLCOL_RS04680 or CLCOL_RS07000

5. 3-oxoacyl-[acyl-carrier-protein] synthase (n-C12:0) (3OAS120), EC 2.3.1.41
   Decanoyl-ACP (n-C10:0ACP) + proton + Malonyl-[acyl-carrier protein] -> 3-Oxododecanoyl-[acyl-carrier protein] + acyl carrier protein + Carbon dioxide  (cytosol)
   Genes: CLCOL_RS08605 and CLCOL_RS08630

6. 3-oxoacyl-[acyl-carrier-protein] reductase (n-C12:0) (3OAR120), EC 1.1.1.100
   3-Oxododecanoyl-[acyl-carrier protein] + proton + Nicotinamide adenine dinucleotide phosphate - reduced <-> (R)-3-Hydroxydodecanoyl-[acyl-carrier protein] + Nicotinamide adenine dinucleotide phosphate  (cytosol)
   Genes: CLCOL_RS07000 or CLCOL_RS08610 or CLCOL_RS04680

7. 12-methyl-tridecanoyl-ACPmalonyl-[acyl-carrier-protein] C-acyltransferase (decarboxylating) (3OAS12M13), EC 2.3.1.41
   12-methyl-tridecanoyl-ACP + proton + Malonyl-[acyl-carrier protein] -> 14-methyl-3-oxo-pentadecanoyl-ACP + acyl carrier protein + Carbon dioxide  (cytosol)
   Genes: CLCOL_RS08605 and CLCOL_RS08630

8. 14-methyl-3-oxo-pentadecanoyl-ACPNADP+ oxidoreductase (3OAR14M15), EC 1.1.1.100
   14-methyl-3-oxo-pentadecanoyl-ACP + proton + Nicotinamide adenine dinucleotide phosphate - reduced <-> 14-methyl-3-hydroxy-pentadecanoyl-ACP + Nicotinamide adenine dinucleotide phosphate  (cytosol)
   Genes: CLCOL_RS08610 or CLCOL_RS04680 or CLCOL_RS07000

9. 3-oxoacyl-[acyl-carrier-protein] synthase (n-C14:0) (3OAS140), EC 2.3.1.41
   Dodecanoyl-ACP (n-C12:0ACP) + proton + Malonyl-[acyl-carrier protein] -> 3-Oxotetradecanoyl-[acyl-carrier protein] + acyl carrier protein + Carbon dioxide  (cytosol)
   Genes: CLCOL_RS08630 and CLCOL_RS08605

10. 3-oxoacyl-[acyl-carrier-protein] reductase (n-C14:0) (3OAR140), EC 1.1.1.100
   3-Oxotetradecanoyl-[acyl-carrier protein] + proton + Nicotinamide adenine dinucleotide phosphate - reduced <-> (R)-3-Hydroxytetradecanoyl-[acyl-carrier protein] + Nicotinamide adenine dinucleotide phosphate  (cytosol)
   Genes: CLCOL_RS07000 or CLCOL_RS04680 or CLCOL_RS08610

11. 3-oxoacyl-[acyl-carrier-protein] synthase (n-C16:0) (3OAS160), EC 2.3.1.41
   proton + Malonyl-[acyl-carrier protein] + Myristoyl-ACP (n-C14:0ACP) -> 3-Oxohexadecanoyl-[acyl-carrier protein] + acyl carrier protein + Carbon dioxide  (cytosol)
   Genes: CLCOL_RS08605 and CLCOL_RS08630

12. 3-oxoacyl-[acyl-carrier-protein] reductase (n-C16:0) (3OAR160), EC 1.1.1.100
   3-Oxohexadecanoyl-[acyl-carrier protein] + proton + Nicotinamide adenine dinucleotide phosphate - reduced <-> R-3-hydroxypalmitoyl-[acyl-carrier protein] + Nicotinamide adenine dinucleotide phosphate  (cytosol)
   Genes: CLCOL_RS08610 or CLCOL_RS04680 or CLCOL_RS07000

13. 3-oxoacyl-[acyl-carrier-protein] synthase (n-C18:0) (3OAS180), EC 2.3.1.41
   proton + Malonyl-[acyl-carrier protein] + Palmitoyl-ACP (n-C16:0ACP) -> 3-Oxooctadecanoyl-[acyl-carrier protein] + acyl carrier protein + Carbon dioxide  (cytosol)
   Genes: CLCOL_RS08630 and CLCOL_RS08605

14. 3-oxoacyl-[acyl-carrier-protein] reductase (n-C18:0) (3OAR180), EC 1.1.1.100
   3-Oxooctadecanoyl-[acyl-carrier protein] + proton + Nicotinamide adenine dinucleotide phosphate - reduced <-> (R)-3-Hydroxyoctadecanoyl-[acyl-carrier protein] + Nicotinamide adenine dinucleotide phosphate  (cytosol)
   Genes: CLCOL_RS07000 or CLCOL_RS04680 or CLCOL_RS08610

15. 2-methylpropionyl-ACPmalonyl-[acyl-carrier-protein] C-acyltransferase (decarboxylating) (3OAS2M3), EC 2.3.1.41
   2-methylpropionyl-ACP,isobutyryl-ACP + proton + Malonyl-[acyl-carrier protein] -> 4-methyl-3-oxo-pentanoyl-ACP + acyl carrier protein + Carbon dioxide  (cytosol)
   Genes: CLCOL_RS08630 and CLCOL_RS08605

16. 4-methyl-3-oxo-pentanoyl-ACPNADP+ oxidoreductase (3OAR4M5), EC 1.1.1.100
   4-methyl-3-oxo-pentanoyl-ACP + proton + Nicotinamide adenine dinucleotide phosphate - reduced <-> 4-methyl-3-hydroxy-pentanoyl-ACP + Nicotinamide adenine dinucleotide phosphate  (cytosol)
   Genes: CLCOL_RS04680 or CLCOL_RS08610 or CLCOL_RS07000

17. 3-methylbutanoyl-ACPmalonyl-[acyl-carrier-protein] C-acyltransferase (decarboxylating) (3OAS3M4), EC 2.3.1.41
   3-methylbutanoyl-ACP,isovaleryl-ACP + proton + Malonyl-[acyl-carrier protein] -> 5-methyl-3-oxo-hexanoyl-ACP + acyl carrier protein + Carbon dioxide  (cytosol)
   Genes: CLCOL_RS08630 and CLCOL_RS08605

18. 5-methyl-3-oxo-hexanoyl-ACPNADP+ oxidoreductase (3OAR5M6), EC 1.1.1.100
   5-methyl-3-oxo-hexanoyl-ACP + proton + Nicotinamide adenine dinucleotide phosphate - reduced <-> 5-methyl-3-hydroxy-hexanoyl-ACP + Nicotinamide adenine dinucleotide phosphate  (cytosol)
   Genes: CLCOL_RS08610 or CLCOL_RS04680 or CLCOL_RS07000

19. 5-methyl-3-hydroxy-hexanoyl-ACP hydro-lyase (3HAD5M6), EC 4.2.1.59
   5-methyl-3-hydroxy-hexanoyl-ACP -> 5-methyl-trans-hex-2-enoyl-ACP + Water  (cytosol)

20. 5mthex2eACP[c][e]:nad[c]P+ oxidoreductase (A-specific) (EAR5M6), EC 1.3.1.10
   5-methyl-trans-hex-2-enoyl-ACP + proton + Nicotinamide adenine dinucleotide phosphate - reduced -> 5-methyl-hexanoyl-ACP + Nicotinamide adenine dinucleotide phosphate  (cytosol)

21. 5-methyl-hexanoyl-ACPmalonyl-[acyl-carrier-protein] C-acyltransferase (decarboxylating) (3OAS5M6), EC 2.3.1.41
   5-methyl-hexanoyl-ACP + proton + Malonyl-[acyl-carrier protein] -> 7-methyl-3-oxo-octanoyl-ACP + acyl carrier protein + Carbon dioxide  (cytosol)
   Genes: CLCOL_RS08630 and CLCOL_RS08605

22. 7-methyl-3-oxo-octanoyl-ACPNADP+ oxidoreductase (3OAR7M8), EC 1.1.1.100
   7-methyl-3-oxo-octanoyl-ACP + proton + Nicotinamide adenine dinucleotide phosphate - reduced <-> 7-methyl-3-hydroxy-octanoyl-ACP + Nicotinamide adenine dinucleotide phosphate  (cytosol)
   Genes: CLCOL_RS08610 or CLCOL_RS04680 or CLCOL_RS07000

23. 7-methyl-3-hydroxy-octanoyl-ACP hydro-lyase (3HAD7M8), EC 4.2.1.59
   7-methyl-3-hydroxy-octanoyl-ACP -> 7-methyl-trans-oct-2-enoyl-ACP + Water  (cytosol)

24. 7mtoct2eACP[c][e]:nad[c]P+ oxidoreductase (A-specific) (EAR7M8), EC 1.3.1.10
   7-methyl-trans-oct-2-enoyl-ACP + proton + Nicotinamide adenine dinucleotide phosphate - reduced -> 7-methyl-octanoyl-ACP + Nicotinamide adenine dinucleotide phosphate  (cytosol)

25. 7-methyl-octanoyl-ACPmalonyl-[acyl-carrier-protein] C-acyltransferase (decarboxylating) (3OAS7M8), EC 2.3.1.41
   7-methyl-octanoyl-ACP + proton + Malonyl-[acyl-carrier protein] -> 9-methyl-3-oxo-decanoyl-ACP + acyl carrier protein + Carbon dioxide  (cytosol)
   Genes: CLCOL_RS08605 and CLCOL_RS08630

26. 9-methyl-3-oxo-decanoyl-ACPNADP+ oxidoreductase (3OAR9M10), EC 1.1.1.100
   9-methyl-3-oxo-decanoyl-ACP + proton + Nicotinamide adenine dinucleotide phosphate - reduced <-> 9-methyl-3-hydroxy-decanoyl-ACP + Nicotinamide adenine dinucleotide phosphate  (cytosol)
   Genes: CLCOL_RS07000 or CLCOL_RS08610 or CLCOL_RS04680

27. 9-methyl-3-hydroxy-decanoyl-ACP hydro-lyase (3HAD9M10), EC 4.2.1.59
   9-methyl-3-hydroxy-decanoyl-ACP -> 9-methyl-trans-dec-2-enoyl-ACP + Water  (cytosol)

28. 9mtdec2eACP[c][e]:nad[c]P+ oxidoreductase (A-specific (EAR9M10), EC 1.3.1.10
   9-methyl-trans-dec-2-enoyl-ACP + proton + Nicotinamide adenine dinucleotide phosphate - reduced -> 9-methyl-decanoyl-ACP + Nicotinamide adenine dinucleotide phosphate  (cytosol)

29. 9-methyl-decanoyl-ACPmalonyl-[acyl-carrier-protein] C-acyltransferase (decarboxylating) (3OAS9M10), EC 2.3.1.41
   9-methyl-decanoyl-ACP + proton + Malonyl-[acyl-carrier protein] -> 11-methyl-3-oxo-dodecanoyl-ACP + acyl carrier protein + Carbon dioxide  (cytosol)
   Genes: CLCOL_RS08630 and CLCOL_RS08605

30. 11-methyl-3-oxo-dodecanoyl-ACPNADP+ oxidoreductase (3OAR11M12), EC 1.1.1.100
   11-methyl-3-oxo-dodecanoyl-ACP + proton + Nicotinamide adenine dinucleotide phosphate - reduced <-> 11-methyl-3-hydroxy-dodecanoyl-ACP + Nicotinamide adenine dinucleotide phosphate  (cytosol)
   Genes: CLCOL_RS07000 or CLCOL_RS08610 or CLCOL_RS04680

31. 11-methyl-3-hydroxy-dodecanoyl-ACP hydro-lyase (3HAD11M12), EC 4.2.1.59
   11-methyl-3-hydroxy-dodecanoyl-ACP -> 11-methyl-trans-dodec-2-enoyl-ACP + Water  (cytosol)

32. 11mtddec2eACP[c][e]:nad[c]P+ oxidoreductase (A-specific) (EAR11M12), EC 1.3.1.10
   11-methyl-trans-dodec-2-enoyl-ACP + proton + Nicotinamide adenine dinucleotide phosphate - reduced -> 11-methyl-dodecanoyl-ACP + Nicotinamide adenine dinucleotide phosphate  (cytosol)

33. 11-methyl-dodecanoyl-ACPmalonyl-[acyl-carrier-protein] C-acyltransferase (decarboxylating) (3OAS11M12), EC 2.3.1.41
   11-methyl-dodecanoyl-ACP + proton + Malonyl-[acyl-carrier protein] -> 13-methyl-3-oxo-tetra-decanoyl-ACP + acyl carrier protein + Carbon dioxide  (cytosol)
   Genes: CLCOL_RS08630 and CLCOL_RS08605

34. 13-methyl-3-oxo-tetra-decanoyl-ACPNADP+ oxidoreductase (3OAR13M14), EC 1.1.1.100
   13-methyl-3-oxo-tetra-decanoyl-ACP + proton + Nicotinamide adenine dinucleotide phosphate - reduced <-> 13-methyl-3-hydroxy-tetra-decanoyl-ACP + Nicotinamide adenine dinucleotide phosphate  (cytosol)
   Genes: CLCOL_RS07000 or CLCOL_RS08610 or CLCOL_RS04680

35. 13-methyl-3-hydroxy-tetra-decanoyl-ACP hydro-lyase (3HAD13M14), EC 4.2.1.59
   13-methyl-3-hydroxy-tetra-decanoyl-ACP -> 13-methyl-trans-tetra-dec-2-enoyl-ACP + Water  (cytosol)

36. 13mtmrs2eACP[c][e]:nad[c]P+ oxidoreductase (A-specific) (EAR13M14), EC 1.3.1.10
   13-methyl-trans-tetra-dec-2-enoyl-ACP + proton + Nicotinamide adenine dinucleotide phosphate - reduced -> 13-methyl-tetra-decanoyl-ACP + Nicotinamide adenine dinucleotide phosphate  (cytosol)

37. 13-methyl-tetra-decanoyl-ACPmalonyl-[acyl-carrier-protein] C-acyltransferase (decarboxylating) (3OAS13M14), EC 2.3.1.41
   13-methyl-tetra-decanoyl-ACP + proton + Malonyl-[acyl-carrier protein] -> 15-methyl-3-oxo-hexa-decanoyl-ACP + acyl carrier protein + Carbon dioxide  (cytosol)
   Genes: CLCOL_RS08630 and CLCOL_RS08605

38. 15-methyl-3-oxo-hexa-decanoyl-ACPNADP+ oxidoreductase (3OAR15M16), EC 1.1.1.100
   15-methyl-3-oxo-hexa-decanoyl-ACP + proton + Nicotinamide adenine dinucleotide phosphate - reduced <-> 15-methyl-3-hydroxy-hexa-decanoyl-ACP + Nicotinamide adenine dinucleotide phosphate  (cytosol)
   Genes: CLCOL_RS08610 or CLCOL_RS04680 or CLCOL_RS07000

39. 15-methyl-3-hydroxy-hexa-decanoyl-ACP hydro-lyase (3HAD15M16), EC 4.2.1.59
   15-methyl-3-hydroxy-hexa-decanoyl-ACP -> 15-methyl-trans-hexa-dec-2-enoyl-ACP + Water  (cytosol)

40. 15mtpalm2eACP[c][e]:nad[c]P+ oxidoreductase (A-specific) (EAR15M16), EC 1.3.1.10
   15-methyl-trans-hexa-dec-2-enoyl-ACP + proton + Nicotinamide adenine dinucleotide phosphate - reduced -> 15-methyl-hexa-decanoyl-ACP + Nicotinamide adenine dinucleotide phosphate  (cytosol)

41. 4-methyl-3-oxo-hexanoyl-ACPmalonyl-[acyl-carrier-protein] C-acyltransferase (decarboxylating) (3OAS4M3O6), EC 2.3.1.41
   2-methylbutanoyl-ACP,2-methylbutyryl-ACP + proton + Malonyl-[acyl-carrier protein] -> 4-methyl-3-oxo-hexanoyl-ACP + acyl carrier protein + Carbon dioxide  (cytosol)
   Genes: CLCOL_RS08605 and CLCOL_RS08630

42. 4-methyl-3-oxo-hexanoyl-ACPNADP+ oxidoreductase (3OAR4M6), EC 1.1.1.100
   4-methyl-3-oxo-hexanoyl-ACP + proton + Nicotinamide adenine dinucleotide phosphate - reduced <-> 4-methyl-3-hydroxy-hexanoyl-ACP + Nicotinamide adenine dinucleotide phosphate  (cytosol)
   Genes: CLCOL_RS07000 or CLCOL_RS04680 or CLCOL_RS08610

43. 4-methyl-3-hydroxy-hexanoyl-ACP hydro-lyase (3HAD4M6), EC 4.2.1.59
   4-methyl-3-hydroxy-hexanoyl-ACP -> 4-methyl-trans-hex-2-enoyl-ACP + Water  (cytosol)

44. 4mthex2eACP[c][e]:nad[c]P+ oxidoreductase (A-specific) (EAR4M6), EC 1.3.1.10
   4-methyl-trans-hex-2-enoyl-ACP + proton + Nicotinamide adenine dinucleotide phosphate - reduced -> 4-methyl-hexanoyl-ACP + Nicotinamide adenine dinucleotide phosphate  (cytosol)

45. 4-methyl-hexanoyl-ACPmalonyl-[acyl-carrier-protein] C-acyltransferase (decarboxylating) (3OAS4M6), EC 2.3.1.41
   4-methyl-hexanoyl-ACP + proton + Malonyl-[acyl-carrier protein] -> 6-methyl-3-oxo-octanoyl-ACP + acyl carrier protein + Carbon dioxide  (cytosol)
   Genes: CLCOL_RS08605 and CLCOL_RS08630

46. 6-methyl-3-oxo-octanoyl-ACPNADP+ oxidoreductase (3OAR6M8), EC 1.1.1.100
   6-methyl-3-oxo-octanoyl-ACP + proton + Nicotinamide adenine dinucleotide phosphate - reduced <-> 6-methyl-3-hydroxy-octanoyl-ACP + Nicotinamide adenine dinucleotide phosphate  (cytosol)
   Genes: CLCOL_RS08610 or CLCOL_RS04680 or CLCOL_RS07000

47. 6-methyl-3-hydroxy-octanoyl-ACP hydro-lyase (3HAD6M8), EC 4.2.1.59
   6-methyl-3-hydroxy-octanoyl-ACP -> 6-methyl-trans-oct-2-enoyl-ACP + Water  (cytosol)

48. 6mtoct2eACP[c][e]:nad[c]P+ oxidoreductase (A-specific) (EAR6M8), EC 1.3.1.10
   6-methyl-trans-oct-2-enoyl-ACP + proton + Nicotinamide adenine dinucleotide phosphate - reduced -> 6-methyl-octanoyl-ACP + Nicotinamide adenine dinucleotide phosphate  (cytosol)

49. 6-methyl-octanoyl-ACPmalonyl-[acyl-carrier-protein] C-acyltransferase (decarboxylating) (3OAS6M8), EC 2.3.1.41
   6-methyl-octanoyl-ACP + proton + Malonyl-[acyl-carrier protein] -> 8-methyl-3-oxo-decanoyl-ACP + acyl carrier protein + Carbon dioxide  (cytosol)
   Genes: CLCOL_RS08605 and CLCOL_RS08630

50. 8-methyl-3-oxo-decanoyl-ACPNADP+ oxidoreductase (3OAR8M10), EC 1.1.1.100
   8-methyl-3-oxo-decanoyl-ACP + proton + Nicotinamide adenine dinucleotide phosphate - reduced <-> 8-methyl-3-hydroxy-decanoyl-ACP + Nicotinamide adenine dinucleotide phosphate  (cytosol)
   Genes: CLCOL_RS07000 or CLCOL_RS04680 or CLCOL_RS08610

51. 8-methyl-3-hydroxy-decanoyl-ACP hydro-lyase (3HAD8M10), EC 4.2.1.59
   8-methyl-3-hydroxy-decanoyl-ACP -> 8-methyl-trans-dec-2-enoyl-ACP + Water  (cytosol)

52. 8mtdec2eACP[c][e]:nad[c]P+ oxidoreductase (A-specific) (EAR8M10), EC 1.3.1.10
   8-methyl-trans-dec-2-enoyl-ACP + proton + Nicotinamide adenine dinucleotide phosphate - reduced -> 8-methyl-decanoyl-ACP + Nicotinamide adenine dinucleotide phosphate  (cytosol)

53. 8-methyl-decanoyl-ACPmalonyl-[acyl-carrier-protein] C-acyltransferase (decarboxylating) (3OAS8M10), EC 2.3.1.41
   8-methyl-decanoyl-ACP + proton + Malonyl-[acyl-carrier protein] -> 10-methyl-3-oxo-dodecanoyl-ACP + acyl carrier protein + Carbon dioxide  (cytosol)
   Genes: CLCOL_RS08630 and CLCOL_RS08605

54. 10-methyl-3-oxo-dodecanoyl-ACPNADP+ oxidoreductase (3OAR10M12), EC 1.1.1.100
   10-methyl-3-oxo-dodecanoyl-ACP + proton + Nicotinamide adenine dinucleotide phosphate - reduced <-> 10-methyl-3-hydroxy-dodecanoyl-ACP + Nicotinamide adenine dinucleotide phosphate  (cytosol)
   Genes: CLCOL_RS08610 or CLCOL_RS04680 or CLCOL_RS07000

55. 10-methyl-3-hydroxy-dodecanoyl-ACP hydro-lyase (3HAD10M12), EC 4.2.1.59
   10-methyl-3-hydroxy-dodecanoyl-ACP -> 10-methyl-trans-dodec-2-enoyl-ACP + Water  (cytosol)

56. 10mtddec2eACP[c][e]:nad[c]P+ oxidoreductase (A-specific) (EAR10M12), EC 1.3.1.10
   10-methyl-trans-dodec-2-enoyl-ACP + proton + Nicotinamide adenine dinucleotide phosphate - reduced -> 10-methyl-dodecanoyl-ACP + Nicotinamide adenine dinucleotide phosphate  (cytosol)

57. 10-methyl-dodecanoyl-ACPmalonyl-[acyl-carrier-protein] C-acyltransferase (decarboxylating) (3OAS10M12), EC 2.3.1.41
   10-methyl-dodecanoyl-ACP + proton + Malonyl-[acyl-carrier protein] -> 12-methyl-3-oxo-tetra-decanoyl-ACP + acyl carrier protein + Carbon dioxide  (cytosol)
   Genes: CLCOL_RS08605 and CLCOL_RS08630

58. 12-methyl-3-oxo-tetra-decanoyl-ACPNADP+ oxidoreductase (3OAR12M14), EC 1.1.1.100
   12-methyl-3-oxo-tetra-decanoyl-ACP + proton + Nicotinamide adenine dinucleotide phosphate - reduced <-> 12-methyl-3-hydroxy-tetra-decanoyl-ACP + Nicotinamide adenine dinucleotide phosphate  (cytosol)
   Genes: CLCOL_RS07000 or CLCOL_RS08610 or CLCOL_RS04680

59. 12-methyl-3-hydroxy-tetra-decanoyl-ACP hydro-lyase (3HAD12M14), EC 4.2.1.59
   12-methyl-3-hydroxy-tetra-decanoyl-ACP -> 12-methyl-trans-tetra-dec-2-enoyl-ACP + Water  (cytosol)

60. 12mtmrs2eACP[c][e]:nad[c]P+ oxidoreductase (A-specific) (EAR12M14), EC 1.3.1.10
   12-methyl-trans-tetra-dec-2-enoyl-ACP + proton + Nicotinamide adenine dinucleotide phosphate - reduced -> 12-methyl-tetra-decanoyl-ACP + Nicotinamide adenine dinucleotide phosphate  (cytosol)

61. 12-methyl-tetra-decanoyl-ACPmalonyl-[acyl-carrier-protein] C-acyltransferase (decarboxylating) (3OAS12M14), EC 2.3.1.41
   12-methyl-tetra-decanoyl-ACP + proton + Malonyl-[acyl-carrier protein] -> 14-methyl-3-oxo-hexa-decanoyl-ACP + acyl carrier protein + Carbon dioxide  (cytosol)
   Genes: CLCOL_RS08630 and CLCOL_RS08605

62. 14-methyl-3-oxo-hexa-decanoyl-ACPNADP+ oxidoreductase (3OAR14M16), EC 1.1.1.100
   14-methyl-3-oxo-hexa-decanoyl-ACP + proton + Nicotinamide adenine dinucleotide phosphate - reduced <-> 14-methyl-3-hydroxy-hexa-decanoyl-ACP + Nicotinamide adenine dinucleotide phosphate  (cytosol)
   Genes: CLCOL_RS07000 or CLCOL_RS04680 or CLCOL_RS08610

63. 14-methyl-3-hydroxy-hexa-decanoyl-ACP hydro-lyase (3HAD14M16), EC 4.2.1.59
   14-methyl-3-hydroxy-hexa-decanoyl-ACP -> 14-methyl-trans-hexa-dec-2-enoyl-ACP + Water  (cytosol)

64. 14mtpalm2eACP[c][e]:nad[c]P+ oxidoreductase (A-specific) (EAR14M16), EC 1.3.1.10
   14-methyl-trans-hexa-dec-2-enoyl-ACP + proton + Nicotinamide adenine dinucleotide phosphate - reduced -> 14-methyl-hexa-decanoyl-ACP + Nicotinamide adenine dinucleotide phosphate  (cytosol)

65. 4-methyl-pentanoyl-ACPmalonyl-[acyl-carrier-protein] C-acyltransferase (decarboxylating) (3OAS4M5), EC 2.3.1.41
   4-methyl-pentanoyl-ACP + proton + Malonyl-[acyl-carrier protein] -> 6-methyl-3-oxo-heptanoyl-ACP + acyl carrier protein + Carbon dioxide  (cytosol)
   Genes: CLCOL_RS08630 and CLCOL_RS08605

66. 6-methyl-3-oxo-heptanoyl-ACPNADP+ oxidoreductase (3OAR6M7), EC 1.1.1.100
   6-methyl-3-oxo-heptanoyl-ACP + proton + Nicotinamide adenine dinucleotide phosphate - reduced <-> 6-methyl-3-hydroxy-heptanoyl-ACP + Nicotinamide adenine dinucleotide phosphate  (cytosol)
   Genes: CLCOL_RS08610 or CLCOL_RS04680 or CLCOL_RS07000

67. 3-oxoacyl-[acyl-carrier-protein] synthase (n-C6:0) (3OAS60), EC 2.3.1.41
   Butyryl-ACP (n-C4:0ACP) + proton + Malonyl-[acyl-carrier protein] -> 3-Oxohexanoyl-[acyl-carrier protein] + acyl carrier protein + Carbon dioxide  (cytosol)
   Genes: CLCOL_RS08630 and CLCOL_RS08605

68. 3-oxoacyl-[acyl-carrier-protein] reductase (n-C6:0) (3OAR60), EC 1.1.1.100
   3-Oxohexanoyl-[acyl-carrier protein] + proton + Nicotinamide adenine dinucleotide phosphate - reduced <-> (R)-3-Hydroxyhexanoyl-[acyl-carrier protein] + Nicotinamide adenine dinucleotide phosphate  (cytosol)
   Genes: CLCOL_RS08610 or CLCOL_RS04680 or CLCOL_RS07000

69. 6-methyl-heptanoyl-ACPmalonyl-[acyl-carrier-protein] C-acyltransferase (decarboxylating) (3OAS6M7), EC 2.3.1.41
   6-methyl-heptanoyl-ACP + proton + Malonyl-[acyl-carrier protein] -> 8-methyl-3-oxo-nonanoyl-ACP + acyl carrier protein + Carbon dioxide  (cytosol)
   Genes: CLCOL_RS08605 and CLCOL_RS08630

70. 8-methyl-3-oxo-nonanoyl-ACPNADP+ oxidoreductase (3OAR8M9), EC 1.1.1.100
   8-methyl-3-oxo-nonanoyl-ACP + proton + Nicotinamide adenine dinucleotide phosphate - reduced <-> 8-methyl-3-hydroxy-nonanoyl-ACP + Nicotinamide adenine dinucleotide phosphate  (cytosol)
   Genes: CLCOL_RS07000 or CLCOL_RS04680 or CLCOL_RS08610

71. 3-oxoacyl-[acyl-carrier-protein] synthase (n-C8:0) (3OAS80), EC 2.3.1.41
   proton + Hexanoyl-ACP (n-C6:0ACP) + Malonyl-[acyl-carrier protein] -> 3-Oxooctanoyl-[acyl-carrier protein] + acyl carrier protein + Carbon dioxide  (cytosol)
   Genes: CLCOL_RS08630 and CLCOL_RS08605

72. 3-oxoacyl-[acyl-carrier-protein] reductase (n-C8:0) (3OAR80), EC 1.1.1.100
   3-Oxooctanoyl-[acyl-carrier protein] + proton + Nicotinamide adenine dinucleotide phosphate - reduced <-> (R)-3-Hydroxyoctanoyl-[acyl-carrier protein] + Nicotinamide adenine dinucleotide phosphate  (cytosol)
   Genes: CLCOL_RS08610 or CLCOL_RS04680 or CLCOL_RS07000

73. 8-methyl-nonanoyl-ACPmalonyl-[acyl-carrier-protein] C-acyltransferase (decarboxylating) (3OAS8M9), EC 2.3.1.41
   8-methyl-nonanoyl-ACP + proton + Malonyl-[acyl-carrier protein] -> 10-methyl-3-oxo-undecanoyl-ACP + acyl carrier protein + Carbon dioxide  (cytosol)
   Genes: CLCOL_RS08630 and CLCOL_RS08605

74. 10-methyl-3-oxo-undecanoyl-ACPNADP+ oxidoreductase (3OAR10M11), EC 1.1.1.100
   10-methyl-3-oxo-undecanoyl-ACP + proton + Nicotinamide adenine dinucleotide phosphate - reduced <-> 10-methyl-3-hydroxy-undecanoyl-ACP + Nicotinamide adenine dinucleotide phosphate  (cytosol)
   Genes: CLCOL_RS07000 or CLCOL_RS04680 or CLCOL_RS08610

75. 3-hydroxyacyl-CoA ((R)-3-hydroxybutanoyl-CoA) (ECOAH1R), EC 4.2.1.55
   (R)-3-hydroxybutanoyl-CoA(4-) <-> crotonoyl-CoA(4-) + Water  (cytosol)
   Genes: CLCOL_RS04870 or CLCOL_RS05270 or CLCOL_RS05275

76. Fatty-Acid- Coenzyme A Ligase (Tetradecanoate) (FACOAL140i), EC 6.2.1.3
   ATP + Coenzyme A + tetradecanoate (n-C14:0) -> AMP + Diphosphate + Tetradecanoyl-CoA (n-C14:0CoA)  (cytosol)
   Genes: CLCOL_RS07885

77. C160 Fatty Acid Activation (FACOAL160i), EC 6.2.1.3
   ATP + Coenzyme A + Hexadecanoate (n-C16:0) -> AMP + Palmitoyl-CoA (n-C16:0CoA) + Diphosphate  (cytosol)
   Genes: CLCOL_RS07885

78. Fatty-Acid- Coenzyme A Ligase (Hexadecenoate) (FACOAL161)
   ATP + Coenzyme A + Hexadecenoate (n-C16:1) <-> AMP + Hexadecenoyl-CoA (n-C16:1CoA) + Diphosphate  (cytosol)
   Genes: CLCOL_RS07885

79. C180 Fatty Acid Activation (FACOAL180i), EC 6.2.1.3
   ATP + Coenzyme A + octadecanoate (n-C18:0) -> AMP + Diphosphate + Stearoyl-CoA (n-C18:0CoA)  (cytosol)
   Genes: CLCOL_RS07885

80. C181 Fatty Acid Activation (FACOAL181i), EC 6.2.1.3
   ATP + Coenzyme A + octadecenoate (n-C18:1) -> AMP + Octadecenoyl-CoA (n-C18:1CoA) + Diphosphate  (cytosol)
   Genes: CLCOL_RS07885

81. fatty-acid--CoA ligase (ANTEISO15) (FACOALAI15), EC 6.2.1.3
   ATP + Coenzyme A + Fatty acid (Anteiso-C15:0) <-> fa4coa,Anteiso-C15:0 CoA Anteisopentadecanoyl-CoA + AMP + Diphosphate  (cytosol)
   Genes: CLCOL_RS07885

82. fatty-acid--CoA ligase (ANTEISO17) (FACOALAI17), EC 6.2.1.3
   ATP + Coenzyme A + Fatty acid (Anteiso-C17:0) <-> fa12coa,Anteiso-C17:0 CoA Anteisoheptadecanoyl-CoA + AMP + Diphosphate  (cytosol)
   Genes: CLCOL_RS07885

83. fatty-acid--CoA ligase (ISO14) (FACOALI14), EC 6.2.1.3
   ATP + Coenzyme A + Fatty acid (Iso-C14:0) <-> AMP + fa1coa,Iso-C14:0 CoA Isotetradecanoyl-CoA + Diphosphate  (cytosol)
   Genes: CLCOL_RS07885

84. fatty-acid--CoA ligase (ISO15) (FACOALI15), EC 6.2.1.3
   ATP + Coenzyme A + Fatty acid (Iso-C15:0) <-> AMP + fa3coa,Iso-C15:0 CoA Isopentadecanoyl-CoA + Diphosphate  (cytosol)
   Genes: CLCOL_RS07885

85. fatty-acid--CoA ligase (ISO16) (FACOALI16), EC 6.2.1.3
   ATP + Coenzyme A + Fatty acid (iso-C16:0) <-> AMP + fa6coa,Iso-C16:0 CoA Isohexadecanoyl-CoA + Diphosphate  (cytosol)
   Genes: CLCOL_RS07885

86. fatty-acid--CoA ligase (ISO17) (FACOALI17), EC 6.2.1.3
   ATP + Coenzyme A + Fatty acid (Iso-C17:0) <-> AMP + fa11coa, Iso-C17:0 CoA Isoheptadecanoyl-CoA + Diphosphate  (cytosol)
   Genes: CLCOL_RS07885

87. 3-hydroxyacyl-CoA dehydrogenase (acetoacetyl-CoA) (HACD1), EC 1.1.1.35
   Acetoacetyl-CoA + proton + Nicotinamide adenine dinucleotide - reduced <-> (S)-3-hydroxybutanoyl-CoA(4-) + Nicotinamide adenine dinucleotide  (cytosol)
   Genes: CLCOL_RS05250 and unknown gene

88. 3-hydroxyacyl-CoA dehydrogenase (3-oxohexanoyl-CoA) (HACD2), EC 1.1.1.35
   3-Oxohexanoyl-CoA + proton + Nicotinamide adenine dinucleotide - reduced <-> (S)-3-Hydroxyhexanoyl-CoA + Nicotinamide adenine dinucleotide  (cytosol)
   Genes: unknown gene and CLCOL_RS05250

89. 3-hydroxyacyl-CoA dehydrogenase (3-oxooctanoyl-CoA) (HACD3), EC 1.1.1.35
   3-Oxooctanoyl-CoA + proton + Nicotinamide adenine dinucleotide - reduced <-> (S)-3-Hydroxyoctanoyl-CoA + Nicotinamide adenine dinucleotide  (cytosol)
   Genes: CLCOL_RS05250 and unknown gene

90. 3-hydroxyacyl-CoA dehydrogenase (3-oxodecanoyl-CoA) (HACD4), EC 1.1.1.35
   3-Oxodecanoyl-CoA + proton + Nicotinamide adenine dinucleotide - reduced <-> (S)-3-Hydroxydecanoyl-CoA + Nicotinamide adenine dinucleotide  (cytosol)
   Genes: unknown gene and CLCOL_RS05250

91. 3-hydroxyacyl-CoA dehydrogenase (3-oxododecanoyl-CoA) (HACD5), EC 1.1.1.35
   3-Oxododecanoyl-CoA + proton + Nicotinamide adenine dinucleotide - reduced <-> (S)-3-Hydroxydodecanoyl-CoA + Nicotinamide adenine dinucleotide  (cytosol)
   Genes: CLCOL_RS05250 and unknown gene

92. 3-hydroxyacyl-CoA dehydrogenase (3-oxotetradecanoyl-CoA) (HACD6), EC 1.1.1.35
   3-Oxotetradecanoyl-CoA + proton + Nicotinamide adenine dinucleotide - reduced <-> (S)-3-Hydroxytetradecanoyl-CoA + Nicotinamide adenine dinucleotide  (cytosol)
   Genes: CLCOL_RS05250 and unknown gene

93. 3-hydroxyacyl-CoA dehydrogenase (3-oxohexadecanoyl-CoA) (HACD7), EC 1.1.1.35
   3-oxopalmitoyl-CoA(4-) + proton + Nicotinamide adenine dinucleotide - reduced <-> (S)-3-Hydroxyhexadecanoyl-CoA + Nicotinamide adenine dinucleotide  (cytosol)
   Genes: unknown gene and CLCOL_RS05250

94. 3-hydroxyacyl-CoA dehydrogenase (2-Methylacetoacetyl-CoA) (HACD9), EC 1.1.1.35
   (2S,3S)-3-hydroxy-2-methylbutanoyl-CoA(4-) + Nicotinamide adenine dinucleotide <-> 2-methylacetoacetyl-CoA(4-) + proton + Nicotinamide adenine dinucleotide - reduced  (cytosol)
   Genes: unknown gene and CLCOL_RS05250

95. 3-hydroxyadipyl-CoA dehydrogenase (NADH) (HADPCOADH3), EC 1.1.1.35
   (3S)-3-Hydroxyadipyl-CoA + Nicotinamide adenine dinucleotide -> proton + Nicotinamide adenine dinucleotide - reduced + 3-Oxoadipyl-CoA  (cytosol)
   Genes: unknown gene and CLCOL_RS05250

96. beta-ketoacyl-ACP synthase (KAS14), EC 2.3.1.41
   Acetyl-ACP + proton + Malonyl-[acyl-carrier protein] -> acyl carrier protein + Acetoacetyl-ACP + Carbon dioxide  (cytosol)
   Genes: CLCOL_RS08630 and CLCOL_RS08605

97. 3-oxoacyl-[acyl-carrier-protein] reductase (n-C4:0) (3OAR40), EC 1.1.1.100
   Acetoacetyl-ACP + proton + Nicotinamide adenine dinucleotide phosphate - reduced <-> (3R)-3-Hydroxyacyl-[acyl-carrier protein] + Nicotinamide adenine dinucleotide phosphate  (cytosol)
   Genes: CLCOL_RS07000 or CLCOL_RS04680 or CLCOL_RS08610